# Carbon metabolism - Anabaena cylindrica
KEGG pathway acy01200
Organism: Anabaena cylindrica (Prokaryotes > Bacteria > Cyanobacteriota > Anabaena)
Genes are placed on KEGG's reference pathway by orthology. The organism may not use every step.
Class: Pathway map

Glycolysis, core module involving three-carbon compounds (module M00002, complete in this genome)
1) Glycerone phosphate <=> D-Glyceraldehyde 3-phosphate. D-Glyceraldehyde 3-phosphate <=> Glycerone phosphate (R01015, EC 5.3.1.1). Catalysed by triosephosphate isomerase (TIM): Anacy_2553.
2) D-Glyceraldehyde 3-phosphate <=> 3-Phospho-D-glyceroyl phosphate. D-Glyceraldehyde 3-phosphate + Orthophosphate + NAD+ <=> 3-Phospho-D-glyceroyl phosphate + NADH + H+ (R01061, EC 1.2.1.12, 1.2.1.59). Catalysed by glyceraldehyde 3-phosphate dehydrogenase (phosphorylating): Anacy_0503; glyceraldehyde-3-phosphate dehydrogenase (NAD(P)+) (phosphorylating): Anacy_0265. Alternatively: D-Glyceraldehyde 3-phosphate + Orthophosphate + NADP+ <=> 3-Phospho-D-glyceroyl phosphate + NADPH + H+ (R01063, EC 1.2.1.59). Catalysed by glyceraldehyde-3-phosphate dehydrogenase (NAD(P)+) (phosphorylating): Anacy_0265.
3) 3-Phospho-D-glyceroyl phosphate <=> 3-Phospho-D-glycerate. ATP + 3-Phospho-D-glycerate <=> ADP + 3-Phospho-D-glyceroyl phosphate (R01512, EC 2.7.2.3). Catalysed by phosphoglycerate kinase: Anacy_5268.
4) 3-Phospho-D-glycerate <=> 2-Phospho-D-glycerate. 2-Phospho-D-glycerate <=> 3-Phospho-D-glycerate (R01518, EC 5.4.2.12). Catalysed by 2,3-bisphosphoglycerate-independent phosphoglycerate mutase: Anacy_4155.
5) 2-Phospho-D-glycerate <=> Phosphoenolpyruvate. 2-Phospho-D-glycerate <=> Phosphoenolpyruvate + H2O (R00658, EC 4.2.1.11). Catalysed by enolase 1/2/3: Anacy_2676.
6) Phosphoenolpyruvate => Pyruvate. ATP + Pyruvate <=> ADP + Phosphoenolpyruvate (R00200, EC 2.7.1.40). Catalysed by pyruvate kinase: Anacy_0502, Anacy_4916.

Pentose phosphate pathway, oxidative phase, glucose-6P => ribulose-5P (module M00006, complete in this genome)
1) beta-D-Glucose 6-phosphate => D-Glucono-1,5-lactone 6-phosphate. beta-D-Glucose 6-phosphate + NADP+ <=> D-Glucono-1,5-lactone 6-phosphate + NADPH + H+ (R02736, EC 1.1.1.363, 1.1.1.49). Catalysed by glucose-6-phosphate 1-dehydrogenase: Anacy_1024. Alternatively: beta-D-Glucose 6-phosphate + NAD+ <=> D-Glucono-1,5-lactone 6-phosphate + NADH + H+ (R10907, EC 1.1.1.363). Catalysed by glucose-6-phosphate 1-dehydrogenase: Anacy_1024.
2) D-Glucono-1,5-lactone 6-phosphate => 6-Phospho-D-gluconate. D-Glucono-1,5-lactone 6-phosphate + H2O <=> 6-Phospho-D-gluconate (R02035, EC 3.1.1.31). Catalysed by 6-phosphogluconolactonase: Anacy_2302.
3) 6-Phospho-D-gluconate => D-Ribulose 5-phosphate. 6-Phospho-D-gluconate + NADP+ <=> D-Ribulose 5-phosphate + CO2 + NADPH + H+ (R01528, EC 1.1.1.44). Catalysed by 6-phosphogluconate dehydrogenase: Anacy_1614. Alternatively: 6-Phospho-D-gluconate + NAD+ <=> D-Ribulose 5-phosphate + CO2 + NADH + H+ (R10221, EC 1.1.1.343). Catalysed by 6-phosphogluconate dehydrogenase: Anacy_1614.

Pentose phosphate pathway, non-oxidative phase, fructose-6P => ribose-5P (module M00007, complete in this genome)
1) D-Fructose 6-phosphate + D-Glyceraldehyde 3-phosphate <=> D-Erythrose 4-phosphate + D-Xylulose 5-phosphate (R01067, EC 2.2.1.1). Catalysed by transketolase: Anacy_1061, Anacy_4172.
2) D-Erythrose 4-phosphate + D-Fructose 6-phosphate <=> Sedoheptulose 7-phosphate + D-Glyceraldehyde 3-phosphate. Sedoheptulose 7-phosphate + D-Glyceraldehyde 3-phosphate <=> D-Erythrose 4-phosphate + D-Fructose 6-phosphate (R08575, EC 2.2.1.2). Catalysed by transaldolase: Anacy_0501, Anacy_1023.
3) Sedoheptulose 7-phosphate + D-Glyceraldehyde 3-phosphate <=> D-Ribose 5-phosphate + D-Xylulose 5-phosphate (R01641, EC 2.2.1.1). Catalysed by transketolase: Anacy_1061, Anacy_4172.
4) D-Xylulose 5-phosphate <=> D-Ribulose 5-phosphate. D-Ribulose 5-phosphate <=> D-Xylulose 5-phosphate (R01529, EC 5.1.3.1). Catalysed by ribulose-phosphate 3-epimerase: Anacy_1657.
5) D-Ribulose 5-phosphate <=> D-Ribose 5-phosphate. Reaction R01056. No gene is listed for this step.

Glycine cleavage system (module M00621, complete in this genome)
1) Glycine + Lipoylprotein <=> [Protein]-S8-aminomethyldihydrolipoyllysine + CO2 (R03425, EC 1.4.4.2). Catalysed by glycine cleavage system P protein (glycine dehydrogenase): Anacy_0638.
2) [Protein]-S8-aminomethyldihydrolipoyllysine + Tetrahydrofolate <=> Dihydrolipoylprotein + 5,10-Methylenetetrahydrofolate + Ammonia (R04125, EC 2.1.2.10). Catalysed by glycine cleavage system T protein (aminomethyltransferase): Anacy_0772.
3) Dihydrolipoylprotein => Lipoylprotein. Dihydrolipoylprotein + NAD+ <=> Lipoylprotein + NADH + H+ (R03815, EC 1.8.1.4). Catalysed by dihydrolipoyl dehydrogenase: Anacy_3581.
4) From the substrate of step 2: Glycine + Tetrahydrofolate => Ammonia + 5,10-Methylenetetrahydrofolate. Glycine + Tetrahydrofolate + NAD+ <=> 5,10-Methylenetetrahydrofolate + Ammonia + CO2 + NADH + H+ (R01221, EC 1.4.1.27). Catalysed by glycine cleavage system P protein (glycine dehydrogenase): Anacy_0638; dihydrolipoyl dehydrogenase: Anacy_3581; glycine cleavage system T protein (aminomethyltransferase): Anacy_0772; glycine cleavage system H protein: Anacy_0773.

Citrate cycle, first carbon oxidation, oxaloacetate => 2-oxoglutarate (module M00010, complete in this genome)
1) Oxaloacetate + Acetyl-CoA <=> Citrate. Citrate + CoA <=> Acetyl-CoA + H2O + Oxaloacetate (R00351, EC 2.3.3.1). Catalysed by citrate synthase: Anacy_0508.
2) Citrate => Isocitrate. Citrate <=> cis-Aconitate + H2O (R01325, EC 4.2.1.3). Catalysed by aconitate hydratase 2 / 2-methylisocitrate dehydratase: Anacy_5096. Then: Isocitrate <=> cis-Aconitate + H2O (R01900, EC 4.2.1.3). Catalysed by aconitate hydratase 2 / 2-methylisocitrate dehydratase: Anacy_5096. Alternatively: Citrate <=> Isocitrate (R01324, EC 4.2.1.3). Catalysed by aconitate hydratase 2 / 2-methylisocitrate dehydratase: Anacy_5096.
3) Isocitrate => 2-Oxoglutarate. Isocitrate + NADP+ <=> Oxalosuccinate + NADPH + H+ (R01899, EC 1.1.1.42). Catalysed by isocitrate dehydrogenase: Anacy_0983. Then: Oxalosuccinate <=> 2-Oxoglutarate + CO2 (R00268, EC 1.1.1.42). Catalysed by isocitrate dehydrogenase: Anacy_0983. Alternatively: Isocitrate + NADP+ <=> 2-Oxoglutarate + CO2 + NADPH + H+ (R00267, EC 1.1.1.42). Catalysed by isocitrate dehydrogenase: Anacy_0983.

Pyruvate oxidation, pyruvate => acetyl-CoA (module M00307, complete in this genome)
1) Pyruvate + Thiamin diphosphate => 2-(alpha-Hydroxyethyl)thiamine diphosphate. Pyruvate + Thiamin diphosphate <=> 2-(alpha-Hydroxyethyl)thiamine diphosphate + CO2 (R00014, EC 1.2.4.1). Catalysed by pyruvate dehydrogenase E1 component subunit alpha: Anacy_1074; pyruvate dehydrogenase E1 component subunit beta: Anacy_1419.
2) 2-(alpha-Hydroxyethyl)thiamine diphosphate + Enzyme N6-(lipoyl)lysine <=> [Dihydrolipoyllysine-residue acetyltransferase] S-acetyldihydrolipoyllysine + Thiamin diphosphate (R03270, EC 1.2.4.1). Catalysed by pyruvate dehydrogenase E1 component subunit alpha: Anacy_1074; pyruvate dehydrogenase E1 component subunit beta: Anacy_1419.
3) [Dihydrolipoyllysine-residue acetyltransferase] S-acetyldihydrolipoyllysine => Acetyl-CoA + Enzyme N6-(dihydrolipoyl)lysine. Acetyl-CoA + Enzyme N6-(dihydrolipoyl)lysine <=> CoA + [Dihydrolipoyllysine-residue acetyltransferase] S-acetyldihydrolipoyllysine (R02569, EC 2.3.1.12). Catalysed by pyruvate dehydrogenase E2 component (dihydrolipoyllysine-residue acetyltransferase): Anacy_0663.
  Alternative to steps 1-3: Pyruvate => Acetyl-CoA. Pyruvate + CoA + NAD+ <=> Acetyl-CoA + CO2 + NADH + H+ (R00209, EC 1.2.1.104). Catalysed by pyruvate dehydrogenase E1 component subunit alpha: Anacy_1074; pyruvate dehydrogenase E1 component subunit beta: Anacy_1419; dihydrolipoyl dehydrogenase: Anacy_3581; pyruvate dehydrogenase E2 component (dihydrolipoyllysine-residue acetyltransferase): Anacy_0663. Alternatively: 2 Reduced ferredoxin + Acetyl-CoA + CO2 + 2 H+ <=> 2 Oxidized ferredoxin + Pyruvate + CoA (R01196, EC 1.2.7.1). Catalysed by pyruvate-ferredoxin/flavodoxin oxidoreductase: Anacy_0789. Alternatively: Pyruvate + CoA + Oxidized flavodoxin <=> Acetyl-CoA + CO2 + Reduced flavodoxin (R10866, EC 1.2.8.1). Catalysed by pyruvate-ferredoxin/flavodoxin oxidoreductase: Anacy_0789.
4) Enzyme N6-(dihydrolipoyl)lysine => Enzyme N6-(lipoyl)lysine. Enzyme N6-(dihydrolipoyl)lysine + NAD+ <=> Enzyme N6-(lipoyl)lysine + NADH + H+ (R07618, EC 1.8.1.4). Catalysed by dihydrolipoyl dehydrogenase: Anacy_3581.

Cysteine biosynthesis, serine => cysteine (module M00021, complete in this genome)
1) L-Serine => O-Acetyl-L-serine. L-Serine + Acetyl-CoA <=> O-Acetyl-L-serine + CoA (R00586, EC 2.3.1.30). Catalysed by serine O-acetyltransferase: Anacy_0214, Anacy_1008.
2) O-Acetyl-L-serine + Hydrogen sulfide => L-Cysteine. O-Acetyl-L-serine + Hydrogen sulfide <=> L-Cysteine + Acetate (R00897, EC 2.5.1.47). Catalysed by cysteine synthase: Anacy_1242, Anacy_3460, Anacy_3866, Anacy_4933.

Reductive pentose phosphate cycle (Calvin cycle) (module M00165, partly present)
1) CO2 + D-Ribulose 1,5-bisphosphate => 3-Phospho-D-glycerate. D-Ribulose 1,5-bisphosphate + CO2 + H2O <=> 2 3-Phospho-D-glycerate (R00024, EC 4.1.1.39). Catalysed by ribulose-bisphosphate carboxylase large chain: Anacy_0029; ribulose-bisphosphate carboxylase small chain: Anacy_0031.
2) 3-Phospho-D-glycerate <=> 3-Phospho-D-glyceroyl phosphate. Reaction R01512 (Anacy_5268), as in step 3 of module M00002.
3) 3-Phospho-D-glyceroyl phosphate <=> D-Glyceraldehyde 3-phosphate. Reaction R01061 (Anacy_0503, Anacy_0265), as in step 2 of module M00002. Alternatively: Reaction R01063 (Anacy_0265), as in step 2 of module M00002.
4) D-Glyceraldehyde 3-phosphate <=> Glycerone phosphate. Reaction R01015 (Anacy_2553), as in step 1 of module M00002.
5) D-Glyceraldehyde 3-phosphate + Glycerone phosphate <=> D-Fructose 1,6-bisphosphate. D-Fructose 1,6-bisphosphate <=> Glycerone phosphate + D-Glyceraldehyde 3-phosphate (R01068, EC 4.1.2.13). Catalysed by fructose-bisphosphate aldolase, class II: Anacy_5396; fructose-bisphosphate aldolase, class I: Anacy_3596.
6) D-Fructose 1,6-bisphosphate => D-Fructose 6-phosphate. D-Fructose 1,6-bisphosphate + H2O <=> D-Fructose 6-phosphate + Orthophosphate (R00762, EC 3.1.3.11). Catalysed by fructose-1,6-bisphosphatase I: Anacy_1022; fructose-1,6-bisphosphatase II / sedoheptulose-1,7-bisphosphatase: Anacy_2453.
7) D-Fructose 6-phosphate + D-Glyceraldehyde 3-phosphate <=> D-Erythrose 4-phosphate + D-Xylulose 5-phosphate. Reaction R01067 (Anacy_1061, Anacy_4172), as in step 1 of module M00007.
8) D-Erythrose 4-phosphate + Glycerone phosphate => Sedoheptulose 1,7-bisphosphate. Sedoheptulose 1,7-bisphosphate <=> Glycerone phosphate + D-Erythrose 4-phosphate (R01829, EC 4.1.2.13). Catalysed by fructose-bisphosphate aldolase, class II: Anacy_5396; fructose-bisphosphate aldolase, class I: Anacy_3596.
9) From the product of step 7: D-Erythrose 4-phosphate + D-Fructose 6-phosphate <=> Sedoheptulose 7-phosphate + D-Glyceraldehyde 3-phosphate. Reaction R08575 (Anacy_0501, Anacy_1023), as in step 2 of module M00007.
10) From the product of step 8: Sedoheptulose 1,7-bisphosphate => Sedoheptulose 7-phosphate. Sedoheptulose 1,7-bisphosphate + H2O <=> Sedoheptulose 7-phosphate + Orthophosphate (R01845, EC 3.1.3.11, 3.1.3.37). Catalysed by fructose-1,6-bisphosphatase II / sedoheptulose-1,7-bisphosphatase: Anacy_2453.
11) Sedoheptulose 7-phosphate + D-Glyceraldehyde 3-phosphate <=> D-Ribose 5-phosphate + D-Xylulose 5-phosphate. Reaction R01641 (Anacy_1061, Anacy_4172), as in step 3 of module M00007.
12) D-Ribose 5-phosphate <=> D-Ribulose 5-phosphate. Reaction R01056. No gene is listed for this step.
13) From the product of step 11: D-Xylulose 5-phosphate <=> D-Ribulose 5-phosphate. Reaction R01529 (Anacy_1657), as in step 4 of module M00007.
14) D-Ribulose 5-phosphate => D-Ribulose 1,5-bisphosphate. ATP + D-Ribulose 5-phosphate <=> ADP + D-Ribulose 1,5-bisphosphate (R01523, EC 2.7.1.19). Catalysed by phosphoribulokinase: Anacy_1919, Anacy_2366.

Glycolysis (Embden-Meyerhof pathway), glucose => pyruvate (module M00001, partly present)
1) alpha-D-Glucose => alpha-D-Glucose 6-phosphate. ATP + alpha-D-Glucose <=> ADP + alpha-D-Glucose 6-phosphate (R01786, EC 2.7.1.2). Catalysed by glucokinase: Anacy_1473; glucokinase: Anacy_1108, Anacy_1455. Alternatively: Polyphosphate + alpha-D-Glucose <=> Polyphosphate + alpha-D-Glucose 6-phosphate (R02189, EC 2.7.1.63). Catalysed by polyphosphate glucokinase: Anacy_4790.
2) alpha-D-Glucose 6-phosphate <=> D-Fructose 6-phosphate (R13199, EC 5.3.1.9). Catalysed by glucose-6-phosphate isomerase: Anacy_2440.
3) D-Fructose 6-phosphate => D-Fructose 1,6-bisphosphate. Reaction R00756 or R05805. No gene is listed for this step.
4) D-Fructose 1,6-bisphosphate <=> Glycerone phosphate + D-Glyceraldehyde 3-phosphate. Reaction R01068 (Anacy_5396, Anacy_3596), as in step 5 of module M00165.
5) Glycerone phosphate <=> D-Glyceraldehyde 3-phosphate. Reaction R01015 (Anacy_2553), as in step 1 of module M00002.
6) D-Glyceraldehyde 3-phosphate <=> 3-Phospho-D-glyceroyl phosphate. Reaction R01061 (Anacy_0503, Anacy_0265), as in step 2 of module M00002. Alternatively: Reaction R01063 (Anacy_0265), as in step 2 of module M00002.
7) 3-Phospho-D-glyceroyl phosphate <=> 3-Phospho-D-glycerate. Reaction R01512 (Anacy_5268), as in step 3 of module M00002.
8) 3-Phospho-D-glycerate <=> 2-Phospho-D-glycerate. Reaction R01518 (Anacy_4155), as in step 4 of module M00002.
9) 2-Phospho-D-glycerate <=> Phosphoenolpyruvate. Reaction R00658 (Anacy_2676), as in step 5 of module M00002.
10) Phosphoenolpyruvate => Pyruvate. Reaction R00200 (Anacy_0502, Anacy_4916), as in step 6 of module M00002.

Photorespiration (module M00532, partly present)
1) D-Ribulose 1,5-bisphosphate => 2-Phosphoglycolate + 3-Phospho-D-glycerate. D-Ribulose 1,5-bisphosphate + Oxygen <=> 3-Phospho-D-glycerate + 2-Phosphoglycolate (R03140, EC 4.1.1.39). Catalysed by ribulose-bisphosphate carboxylase large chain: Anacy_0029; ribulose-bisphosphate carboxylase small chain: Anacy_0031.
2) 2-Phosphoglycolate => Glycolate. Reaction R01334. No gene is listed for this step.
3) Glycolate + Oxygen => Glyoxylate + Hydrogen peroxide. Reaction R00475. No gene is listed for this step.
4) Hydrogen peroxide => Oxygen. Reaction R00009. No gene is listed for this step.
5) From the product of step 3: Glyoxylate + L-Glutamate => 2-Oxoglutarate + Glycine. Glycine + 2-Oxoglutarate <=> Glyoxylate + L-Glutamate (R00372, EC 2.6.1.44). Catalysed by alanine-glyoxylate transaminase / serine-glyoxylate transaminase / serine-pyruvate transaminase: Anacy_4554.
  Alternative to step 5: Glyoxylate => Glycine. L-Alanine + Glyoxylate <=> Pyruvate + Glycine (R00369, EC 2.6.1.44). Catalysed by alanine-glyoxylate transaminase / serine-glyoxylate transaminase / serine-pyruvate transaminase: Anacy_4554.
6) Glycine => L-Serine. 5,10-Methylenetetrahydrofolate + Glycine + H2O <=> Tetrahydrofolate + L-Serine (R00945, EC 2.1.2.1). Catalysed by glycine hydroxymethyltransferase: Anacy_3798.
7) L-Serine + Glyoxylate <=> Hydroxypyruvate + Glycine (R00588, EC 2.6.1.45). Catalysed by alanine-glyoxylate transaminase / serine-glyoxylate transaminase / serine-pyruvate transaminase: Anacy_4554.
8) Hydroxypyruvate => D-Glycerate. Reaction R01388 or R01392. No gene is listed for this step.
9) D-Glycerate => 3-Phospho-D-glycerate. ATP + D-Glycerate <=> ADP + 3-Phospho-D-glycerate (R01514, EC 2.7.1.31). Catalysed by D-glycerate 3-kinase: Anacy_3346.
10) From the product of step 7: Glycine => Ammonia. Reaction R01221 (Anacy_0638, Anacy_3581, Anacy_0772, Anacy_0773), as in step 4 of module M00621.

Further reactions
  Acetyl-CoA => Malonyl-CoA. ATP + Acetyl-CoA + HCO3- <=> ADP + Orthophosphate + Malonyl-CoA (R00742, EC 6.4.1.2). Catalysed by acetyl-CoA carboxylase, biotin carboxylase subunit: Anacy_0400; acetyl-CoA carboxylase carboxyl transferase subunit beta: Anacy_1851; acetyl-CoA carboxylase biotin carboxyl carrier protein: Anacy_0272.
  Pyruvate => Phosphoenolpyruvate. ATP + Pyruvate + H2O <=> AMP + Phosphoenolpyruvate + Orthophosphate (R00199, EC 2.7.9.2). Catalysed by pyruvate, water dikinase: Anacy_2903, Anacy_4206, Anacy_4458.
  Phosphoenolpyruvate => Oxaloacetate. Orthophosphate + Oxaloacetate <=> H2O + Phosphoenolpyruvate + CO2 (R00345, EC 4.1.1.31). Catalysed by phosphoenolpyruvate carboxylase: Anacy_0961.
  Succinate <=> Succinyl-CoA. ATP + Succinate + CoA <=> ADP + Orthophosphate + Succinyl-CoA (R00405, EC 6.2.1.5). Catalysed by succinyl-CoA synthetase alpha subunit: Anacy_0827; succinyl-CoA synthetase beta subunit: Anacy_0826.
  (S)-Malate <=> Pyruvate. (S)-Malate + NAD+ <=> Pyruvate + CO2 + NADH + H+ (R00214, EC 1.1.1.38). Catalysed by malate dehydrogenase (oxaloacetate-decarboxylating): Anacy_0952.
  Acetate <=> Acetyl phosphate. ATP + Acetate <=> ADP + Acetyl phosphate (R00315, EC 2.7.2.1). Catalysed by acetate kinase: Anacy_2088.
  10-Formyltetrahydrofolate => 5,10-Methenyltetrahydrofolate. 5,10-Methenyltetrahydrofolate + H2O <=> 10-Formyltetrahydrofolate + H+ (R01655, EC 3.5.4.9). Catalysed by methylenetetrahydrofolate dehydrogenase (NADP+) / methenyltetrahydrofolate cyclohydrolase: Anacy_3245.
  5,10-Methenyltetrahydrofolate => 5,10-Methylenetetrahydrofolate. 5,10-Methylenetetrahydrofolate + NADP+ <=> 5,10-Methenyltetrahydrofolate + NADPH (R01220, EC 1.5.1.5). Catalysed by methylenetetrahydrofolate dehydrogenase (NADP+) / methenyltetrahydrofolate cyclohydrolase: Anacy_3245.
  5,10-Methylenetetrahydrofolate => 5-Methyltetrahydrofolate. 5-Methyltetrahydrofolate + NAD+ <=> 5,10-Methylenetetrahydrofolate + NADH + H+ (R07168, EC 1.5.1.54). Catalysed by methylenetetrahydrofolate reductase (NADH): Anacy_1369.
  2-Dehydro-3-deoxy-6-phospho-D-gluconate <=> D-Glyceraldehyde 3-phosphate + Pyruvate (R05605, EC 4.1.2.14). Catalysed by 2-dehydro-3-deoxyphosphogluconate aldolase / (4S)-4-hydroxy-2-oxoglutarate aldolase: Anacy_0184.
  3-Phospho-D-glycerate => 3-Phosphonooxypyruvate. 3-Phospho-D-glycerate + NAD+ <=> 3-Phosphonooxypyruvate + NADH + H+ (R01513, EC 1.1.1.95). Catalysed by D-3-phosphoglycerate dehydrogenase / 2-oxoglutarate reductase: Anacy_0025.
  D-Ribose 5-phosphate <=> 5-Phospho-alpha-D-ribose 1-diphosphate. ATP + D-Ribose 5-phosphate <=> AMP + 5-Phospho-alpha-D-ribose 1-diphosphate (R01049, EC 2.7.6.1). Catalysed by ribose-phosphate pyrophosphokinase: Anacy_4575.
  2-Oxoglutarate <=> L-Glutamate. L-Glutamate + NADP+ + H2O <=> 2-Oxoglutarate + Ammonia + NADPH + H+ (R00248, EC 1.4.1.3). Catalysed by glutamate dehydrogenase (NAD(P)+): Anacy_4706.
  (Z)-But-2-ene-1,2,3-tricarboxylate <=> (2S,3R)-3-Hydroxybutane-1,2,3-tricarboxylate. (2S,3R)-3-Hydroxybutane-1,2,3-tricarboxylate <=> (Z)-But-2-ene-1,2,3-tricarboxylate + H2O (R04425, EC 4.2.1.99). Catalysed by aconitate hydratase 2 / 2-methylisocitrate dehydratase: Anacy_5096.
  2-Oxoglutarate => Succinyl-CoA. 2-Oxoglutarate + CoA + NAD+ <=> Succinyl-CoA + CO2 + NADH + H+ (R08549, EC 1.2.1.105). Catalysed by dihydrolipoyl dehydrogenase: Anacy_3581.
  alpha-D-Glucose 6-phosphate <=> beta-D-Fructose 6-phosphate (R02740, EC 5.3.1.9). Catalysed by glucose-6-phosphate isomerase: Anacy_2440.
  L-Serine => Ammonia + Pyruvate. L-Serine <=> Pyruvate + Ammonia (R00220, EC 4.3.1.19). Catalysed by threonine dehydratase: Anacy_5263.
  D-Gluconic acid => 6-Phospho-D-gluconate. ATP + D-Gluconic acid <=> ADP + 6-Phospho-D-gluconate (R01737, EC 2.7.1.12). Catalysed by gluconokinase: Anacy_0843.
  Formaldehyde => Formate. S-Formylglutathione + H2O <=> Formate + Glutathione (R00527, EC 3.1.2.12). Catalysed by S-formylglutathione hydrolase: Anacy_1463.
  Formaldehyde => Formate. S-(Hydroxymethyl)glutathione + NAD+ <=> S-Formylglutathione + NADH + H+ (R06983, EC 1.1.1.284). Catalysed by S-(hydroxymethyl)glutathione dehydrogenase / alcohol dehydrogenase: Anacy_1466.
  Links beta-D-Glucose and D-Glucono-1,5-lactone. beta-D-Glucose + NAD+ <=> D-Glucono-1,5-lactone + NADH + H+ (R01520, EC 1.1.1.47). Catalysed by glucose 1-dehydrogenase: Anacy_3139.
  Links beta-D-Glucose and D-Glucono-1,5-lactone. beta-D-Glucose + NADP+ <=> D-Glucono-1,5-lactone + NADPH + H+ (R01521, EC 1.1.1.47). Catalysed by glucose 1-dehydrogenase: Anacy_3139.

Modules complete in this genome
  Cysteine biosynthesis, serine => cysteine (M00021)
  Citrate cycle, first carbon oxidation, oxaloacetate => 2-oxoglutarate (M00010)
  Glycolysis, core module involving three-carbon compounds (M00002)
  PRPP biosynthesis, ribose-5P => PRPP (M00005)
  Pentose phosphate pathway, oxidative phase, glucose-6P => ribulose-5P (M00006)
  Pentose phosphate pathway, non-oxidative phase, fructose-6P => ribose-5P (M00007)
  Glycine cleavage system (M00621)
  Pyruvate oxidation, pyruvate => acetyl-CoA (M00307)
